Transport in Klebsiella pneumoniae 500 1420
Subsystem of AGORA2 Klebsiella pneumoniae 500 1420, a genome-scale metabolic model of Klebsiella pneumoniae 500 1420, version 2.01. It holds 8 reactions.
Reactions are grouped by the subsystem they have in other AGORA2 strains.

1. 5-aminosalicylic acid ABC transporter, periplasmatic
   5-Aminosalicylic Acid (Mesalamine) [periplasm] + ATP [cytoplasm] + Water [cytoplasm] → 5-Aminosalicylic Acid (Mesalamine) [cytoplasm] + ADP [cytoplasm] + proton [cytoplasm] + hydrogenphosphate [cytoplasm]

2. N-Acetyl-5-Aminosalicylic Acid ABC transporter, periplasmatic
   N-Acetyl-5-Aminosalicylic Acid [cytoplasm] + ATP [cytoplasm] + Water [cytoplasm] → N-Acetyl-5-Aminosalicylic Acid [periplasm] + ADP [cytoplasm] + proton [cytoplasm] + hydrogenphosphate [cytoplasm]

3. N-Acetylisoniazid ABC transporter, periplasmatic
   N-Acetylisoniazid [cytoplasm] + ATP [cytoplasm] + Water [cytoplasm] → N-Acetylisoniazid [periplasm] + ADP [cytoplasm] + proton [cytoplasm] + hydrogenphosphate [cytoplasm]

4. Benzoate Transport (Diffusion), periplasmatic
   benzoate [periplasm] ⇌ benzoate [cytoplasm]

5. Isoniazid ABC transporter, periplasmatic
   ATP [cytoplasm] + Water [cytoplasm] + Isoniazid [periplasm] → ADP [cytoplasm] + proton [cytoplasm] + Isoniazid [cytoplasm] + hydrogenphosphate [cytoplasm]

6. Mucolactone diffusion extracellular to periplasm
   mucolactone [extracellular] ⇌ mucolactone [periplasm]

7. Mucolactone transport in via proton symport reversible periplasmatic
   proton [periplasm] + mucolactone [periplasm] ⇌ proton [cytoplasm] + mucolactone [cytoplasm]

8. Trimethylamine N-oxide transport via proton symport, reversible, periplasmatic
   proton [periplasm] + Trimethylamine N-oxide [periplasm] ⇌ proton [cytoplasm] + Trimethylamine N-oxide [cytoplasm]